Glyoxylate and dicarboxylate metabolism in Agrobacterium rhizogenes OK036
Subsystem of EMBL GEMs Agrobacterium rhizogenes OK036, a genome-scale metabolic model of Agrobacterium rhizogenes OK036. It holds 3 reactions and 8 genes.
The model file names no subsystems; reactions are grouped by the subsystem or pathway that their identifiers have in BiGG, VMH, KEGG or MetaCyc, so a group may be only a fragment of its pathway.

1. Glycolate oxidase (GLYCTO1), EC 1.1.3.15
   Glycolate + O2 → Glyoxylate + Hydrogen peroxide  (cytosol)
   Genes: WP_034478913.1 or (WP_034488372.1 and WP_034488374.1 and WP_034488377.1)

2. Glyoxylate oxidase (GLXO1)
   Glyoxylate + H2O + NAD+ → 2 H+ + NADH + Oxalate  (cytosol)
   Genes: WP_034476945.1 or WP_034478396.1 or WP_034482365.1

3. Glycine oxidase (GLYO1), EC 1.4.3.19, 1.4.3.3
   Glycine + H2O + O2 → Glyoxylate + Hydrogen peroxide + Ammonium  (cytosol)
   Genes: WP_034480002.1